Bacterial secretion system - Synechococcus sp. RCC307
KEGG pathway syr03070
Organism: Synechococcus sp. RCC307 (Prokaryotes > Bacteria > Cyanobacteriota > Synechococcus)
Derived from the reference map by orthology, which does not show that the pathway is active here.
Class: Environmental Information Processing > Membrane transport

[Genes]
* SynRCC307_0487: Conserved hypothetical protein [K11003]
* SynRCC307_0488: ABC-type multidrug transport system, ATPase and permease components [K11004]
* secD (SynRCC307_1311): Preprotein translocase SecD subunit [K03072]
* secF (SynRCC307_1310): Preprotein translocase SecF subunit [K03074]
* secE (SynRCC307_2360): Preprotein translocase SecE subunit [K03073]
* secG (SynRCC307_1858): Preprotein translocase subunit SecG [K03075]
* secY (SynRCC307_2134): Preprotein translocase SecY subunit [K03076]
* yidC (SynRCC307_0637): Preprotein translocase subunit YidC [K03217]
* secA (SynRCC307_0086): Preprotein translocase SecA subunit [K03070; EC 7.4.2.8]
* ftsY (SynRCC307_0011): Signal recognition particle GTPase, FtsY [K03110]
* ffh (SynRCC307_1708): Signal recognition particle protein [K03106; EC 3.6.5.4]
* tatA (SynRCC307_2339): Sec-independent protein translocase protein TatA [K03116]
* tatC (SynRCC307_0706): Sec-independent protein secretion pathway component TatC [K03118]
